Pathway: Glycerolipid metabolism - Haemophilus influenzae 723
KEGG pathway hix00561
Organism: Haemophilus influenzae 723 (Prokaryotes > Bacteria > other Gammaproteobacteria > Haemophilus)
Genes are placed on KEGG's reference pathway by orthology. The organism may not use every step.
Class: Metabolism > Lipid metabolism

Reactions:
- sn-Glycerol 3-phosphate => 1-Acyl-sn-glycerol 3-phosphate. sn-Glycerol 3-phosphate + Acyl-CoA <=> 1-Acyl-sn-glycerol 3-phosphate + CoA (R00851, EC 2.3.1.15). Catalysed by glycerol-3-phosphate O-acyltransferase: plsB (NTHI723_00916).
- 1-Acyl-sn-glycerol 3-phosphate => Phosphatidate. Phosphatidate + CoA <=> 1-Acyl-sn-glycerol 3-phosphate + Acyl-CoA (R02241, EC 2.3.1.51). Catalysed by 1-acyl-sn-glycerol-3-phosphate acyltransferase: plsC (NTHI723_00929).
- Glycerol => sn-Glycerol 3-phosphate. ATP + Glycerol <=> ADP + sn-Glycerol 3-phosphate (R00847, EC 2.7.1.30). Catalysed by glycerol kinase: glpK (NTHI723_01013).
- Acyl phosphate + sn-Glycerol 3-phosphate => 1-Acyl-sn-glycerol 3-phosphate. Acyl phosphate + sn-Glycerol 3-phosphate <=> 1-Acyl-sn-glycerol 3-phosphate + Orthophosphate (R12241, EC 2.3.1.275). Catalysed by acyl phosphate:glycerol-3-phosphate acyltransferase: plsY (NTHI723_01431).
- 1,2-Diacyl-sn-glycerol => Phosphatidate. ATP + 1,2-Diacyl-sn-glycerol <=> ADP + Phosphatidate (R02240, EC 2.7.1.107). Catalysed by diacylglycerol kinase (ATP): dgkA (NTHI723_01351).
- D-Glycerate => 2-Phospho-D-glycerate. D-Glycerate + ATP <=> 2-Phospho-D-glycerate + ADP (R08572, EC 2.7.1.165). Catalysed by glycerate 2-kinase: glxK (NTHI723_01621).
